Metabolic pathways - Mogibacterium diversum (part 3 of 3)
KEGG pathway mdv01100
Organism: Mogibacterium diversum (Prokaryotes > Bacteria > Clostridia > Mogibacterium)
Genes are placed on KEGG's reference pathway by orthology. The organism may not use every step.

Further reactions
(4R)-4-Hydroxy-2-oxoglutarate <=> L-erythro-4-Hydroxyglutamate. L-erythro-4-Hydroxyglutamate + 2-Oxoglutarate <=> (4R)-4-Hydroxy-2-oxoglutarate + L-Glutamate (R05052, EC 2.6.1.1). Catalysed by aspartate aminotransferase: C5Q96_05605; aspartate aminotransferase: C5Q96_00035, C5Q96_04700.
Pyridoxine <=> Pyridoxine phosphate. ATP + Pyridoxine <=> ADP + Pyridoxine phosphate (R01909, EC 2.7.1.35). Catalysed by pyridoxine kinase: C5Q96_06465.
Glycine <=> L-Threonine. L-Threonine <=> Glycine + Acetaldehyde (R00751, EC 4.1.2.48). Catalysed by threonine aldolase: C5Q96_03900.
Ammonia <=> Hydroxylamine. Ammonia + NAD+ + H2O <=> Hydroxylamine + NADH + H+ (R00143, EC 1.7.99.1). Catalysed by hydroxylamine reductase: C5Q96_04500.
Ammonia <=> Carbamoyl phosphate. ATP + Ammonia + HCO3- <=> ADP + Carbamoyl phosphate + H2O (R00150, EC 2.7.2.2). Catalysed by carbamate kinase: arcC (C5Q96_03690).
Acetate <=> Acetyl-CoA. ATP + Acetate + CoA <=> ADP + Acetyl-CoA + Orthophosphate (R00229, EC 6.2.1.13). Catalysed by acetate---CoA ligase (ADP-forming) subunit alpha: C5Q96_04080.
L-Cysteate <=> 3-Sulfopyruvate. L-Cysteate + 2-Oxoglutarate <=> 3-Sulfopyruvate + L-Glutamate (R02433, EC 2.6.1.1). Catalysed by aspartate aminotransferase: C5Q96_05605; aspartate aminotransferase: C5Q96_00035, C5Q96_04700.
D-Alanine <=> D-Alanyl-D-alanine. ATP + 2 D-Alanine <=> ADP + Orthophosphate + D-Alanyl-D-alanine (R01150, EC 6.3.2.4). Catalysed by D-alanine-D-alanine ligase: C5Q96_07375.
D-Alanine <=> O-D-Alanyl-poly(ribitol phosphate). ATP + D-Alanine + Poly(ribitol phosphate) <=> AMP + Diphosphate + O-D-Alanyl-poly(ribitol phosphate) (R02718, EC 6.1.1.13). Catalysed by D-alanine--poly(phosphoribitol) ligase subunit 1: C5Q96_03860; D-alanine--poly(phosphoribitol) ligase subunit 2: C5Q96_03850.
3-Sulfinylpyruvate <=> 3-Sulfino-L-alanine. 3-Sulfino-L-alanine + 2-Oxoglutarate <=> 3-Sulfinylpyruvate + L-Glutamate (R02619, EC 2.6.1.1). Catalysed by aspartate aminotransferase: C5Q96_05605; aspartate aminotransferase: C5Q96_00035, C5Q96_04700.
L-Cysteine + [Enzyme]-cysteine <=> [Enzyme]-S-sulfanylcysteine. [Enzyme]-cysteine + L-Cysteine <=> [Enzyme]-S-sulfanylcysteine + L-Alanine (R07460, EC 2.8.1.7). Catalysed by cysteine desulfurase: C5Q96_03350, C5Q96_03820.
3-Sulfino-L-alanine <=> Hypotaurine. 3-Sulfino-L-alanine <=> Hypotaurine + CO2 (R02466, EC 4.1.1.15). Catalysed by glutamate decarboxylase: C5Q96_07515.
Taurine <=> L-Cysteate. L-Cysteate <=> Taurine + CO2 (R01682, EC 4.1.1.15). Catalysed by glutamate decarboxylase: C5Q96_07515.
Mercaptopyruvate <=> L-Cysteine. L-Cysteine + 2-Oxoglutarate <=> Mercaptopyruvate + Glutamate (R00896, EC 2.6.1.1). Catalysed by aspartate aminotransferase: C5Q96_05605; aspartate aminotransferase: C5Q96_00035, C5Q96_04700.
2-Oxoglutarate <=> Succinyl-CoA. 2-Oxoglutarate + CoA + NAD+ <=> Succinyl-CoA + CO2 + NADH + H+ (R08549, EC 1.2.1.105). Catalysed by dihydrolipoyl dehydrogenase: lpdA.
(S)-Malate <=> (S)-Lactate. (S)-Malate <=> (S)-Lactate + CO2 (R11074, EC 4.1.1.101). Catalysed by malolactic enzyme: C5Q96_05385.
(S)-4-Hydroxymandelate <=> 4-Hydroxyphenylglyoxylate. (S)-4-Hydroxymandelate + Oxygen <=> 4-Hydroxyphenylglyoxylate + Hydrogen peroxide (R06633, EC 1.1.3.46). Catalysed by 4-hydroxymandelate oxidase: C5Q96_08410.
Dihydrokaempferol <=> Maesopsin (R13084). Catalysed by chalcone isomerase: C5Q96_02570.
Taxifolin <=> Quercetin. Quercetin <=> Taxifolin (R13067). Catalysed by flavone/flavonol reductase: C5Q96_02325.
Taxifolin <=> Alphitonin (R13083). Catalysed by chalcone isomerase: C5Q96_02570.
GTP <=> Guanosine 3'-diphosphate 5'-triphosphate. ATP + GTP <=> AMP + Guanosine 3'-diphosphate 5'-triphosphate (R00429, EC 2.7.6.5). Catalysed by GTP diphosphokinase / guanosine-3',5'-bis(diphosphate) 3'-diphosphatase: C5Q96_02735; GTP pyrophosphokinase: C5Q96_03925.
Guanosine 3'-diphosphate 5'-triphosphate <=> Guanosine 3',5'-bis(diphosphate). Guanosine 3'-diphosphate 5'-triphosphate + H2O <=> Guanosine 3',5'-bis(diphosphate) + Orthophosphate (R03409, EC 3.6.1.11, 3.6.1.40). Catalysed by exopolyphosphatase / guanosine-5'-triphosphate,3'-diphosphate pyrophosphatase: C5Q96_03210.
Guanosine 3',5'-bis(diphosphate) <=> GDP. Guanosine 3',5'-bis(diphosphate) + H2O <=> GDP + Diphosphate (R00336, EC 3.1.7.2). Catalysed by GTP diphosphokinase / guanosine-3',5'-bis(diphosphate) 3'-diphosphatase: C5Q96_02735.
Guanine <=> GMP. GMP + Diphosphate <=> Guanine + 5-Phospho-alpha-D-ribose 1-diphosphate (R01229, EC 2.4.2.8). Catalysed by hypoxanthine phosphoribosyltransferase: hpt (C5Q96_03965).
Xanthine <=> Xanthosine 5'-phosphate. Xanthosine 5'-phosphate + Diphosphate <=> Xanthine + 5-Phospho-alpha-D-ribose 1-diphosphate (R02142, EC 2.4.2.8). Catalysed by hypoxanthine phosphoribosyltransferase: hpt.
Xanthosine 5'-phosphate <=> Xanthosine. Xanthosine 5'-phosphate + H2O <=> Xanthosine + Orthophosphate (R02719, EC 3.1.3.5). Catalysed by 5'/3'-nucleotidase: surE.
dGTP <=> dGMP. dGTP + H2O <=> dGMP + Diphosphate (R01855, EC 3.6.1.-). Catalysed by XTP/dITP diphosphohydrolase: C5Q96_04050.
dGTP <=> Deoxyguanosine. dGTP + H2O <=> Deoxyguanosine + Triphosphate (R01856, EC 3.1.5.1). Catalysed by dGTPase: C5Q96_02835.
Deoxyguanosine <=> dGMP. dGMP + H2O <=> Deoxyguanosine + Orthophosphate (R01968, EC 3.1.3.5). Catalysed by 5'/3'-nucleotidase: surE.
GTP <=> dGTP. GTP + Formate <=> dGTP + CO2 + H2O (R11633, EC 1.1.98.6). Catalysed by ribonucleoside-triphosphate reductase (formate): C5Q96_01285.
Dihydrofolate <=> Folate. Dihydrofolate + NAD+ <=> Folate + NADH + H+ (R02235, EC 1.5.1.3). Catalysed by dihydrofolate reductase: C5Q96_00330.
Folate <=> Tetrahydrofolate. Tetrahydrofolate + 2 NAD+ <=> Folate + 2 NADH + 2 H+ (R00937, EC 1.5.1.3). Catalysed by dihydrofolate reductase: C5Q96_00330.
Folinic acid <=> 5,10-Methenyltetrahydrofolate. ATP + Folinic acid + H+ <=> ADP + Orthophosphate + 5,10-Methenyltetrahydrofolate (R02301, EC 6.3.3.2). Catalysed by 5-formyltetrahydrofolate cyclo-ligase: C5Q96_07830.
Tetrahydrofolate <=> 10-Formyltetrahydrofolate. L-Methionyl-tRNA + 10-Formyltetrahydrofolate <=> Tetrahydrofolate + N-Formylmethionyl-tRNA (R03940, EC 2.1.2.9). Catalysed by methionyl-tRNA formyltransferase: C5Q96_02900.
Tetrahydrofolate <=> 5,10-Methenyltetrahydrofolate. 5'-Phosphoribosylglycinamide + 5,10-Methenyltetrahydrofolate + H2O <=> 5'-Phosphoribosyl-N-formylglycinamide + Tetrahydrofolate (R04326, EC 2.1.2.2). Catalysed by phosphoribosylglycinamide formyltransferase 1: C5Q96_06380.
Folate <=> Tetrahydrofolate. Tetrahydrofolate + 2 NADP+ <=> Folate + 2 NADPH + 2 H+ (R00940, EC 1.5.1.3). Catalysed by dihydrofolate reductase: C5Q96_00330.
Dihydrofolate <=> Folate. Dihydrofolate + NADP+ <=> Folate + NADPH + H+ (R02236, EC 1.5.1.3). Catalysed by dihydrofolate reductase: C5Q96_00330.
L-Methionine <=> Methanethiol. O-Acetyl-L-homoserine + Methanethiol <=> L-Methionine + Acetate (R00651, EC 2.5.1.49). Catalysed by O-acetylhomoserine (thiol)-lyase: C5Q96_02195, C5Q96_07660.
Adenosine <=> Adenine. Adenosine + Orthophosphate <=> Adenine + alpha-D-Ribose 1-phosphate (R01561, EC 2.4.2.1). Catalysed by purine-nucleoside/S-methyl-5'-thioadenosine phosphorylase / adenosine deaminase: pgeF.
AMP <=> Adenine. AMP + Diphosphate <=> Adenine + 5-Phospho-alpha-D-ribose 1-diphosphate (R00190, EC 2.4.2.7). Catalysed by adenine phosphoribosyltransferase: C5Q96_04895.
dADP <=> dAMP. ATP + dAMP <=> ADP + dADP (R01547, EC 2.7.4.3). Catalysed by adenylate kinase: C5Q96_06115.
dAMP <=> Deoxyadenosine. dAMP + H2O <=> Deoxyadenosine + Orthophosphate (R02088, EC 3.1.3.5). Catalysed by 5'/3'-nucleotidase: surE.
ATP <=> dATP. ATP + Formate <=> dATP + CO2 + H2O (R11634, EC 1.1.98.6). Catalysed by ribonucleoside-triphosphate reductase (formate): C5Q96_01285.
1-(5'-Phosphoribosyl)-5-amino-4-imidazolecarboxamide <=> 5-Amino-4-imidazolecarboxyamide. 1-(5'-Phosphoribosyl)-5-amino-4-imidazolecarboxamide + Diphosphate <=> 5-Amino-4-imidazolecarboxyamide + 5-Phospho-alpha-D-ribose 1-diphosphate (R04378, EC 2.4.2.7). Catalysed by adenine phosphoribosyltransferase: C5Q96_04895.
Hypoxanthine <=> Adenine. Adenine + H2O <=> Hypoxanthine + Ammonia (R01244, EC 3.5.4.2). Catalysed by adenine deaminase: ade (C5Q96_04845).
IMP <=> Hypoxanthine. IMP + Diphosphate <=> Hypoxanthine + 5-Phospho-alpha-D-ribose 1-diphosphate (R01132, EC 2.4.2.8). Catalysed by hypoxanthine phosphoribosyltransferase: hpt.
Dimethylallyl diphosphate <=> tRNA containing 6-isopentenyladenosine. Dimethylallyl diphosphate + tRNA adenine <=> Diphosphate + tRNA containing 6-isopentenyladenosine (R01122, EC 2.5.1.75). Catalysed by tRNA dimethylallyltransferase: C5Q96_02605.
D-Fructose 1-phosphate <=> Glycerone phosphate. D-Fructose 1-phosphate <=> Glycerone phosphate + D-Glyceraldehyde (R02568, EC 4.1.2.13). Catalysed by fructose-bisphosphate aldolase, class II: C5Q96_00905, fba.
CTP <=> CMP. CTP + H2O <=> CMP + Diphosphate (R00515, EC 3.6.1.-). Catalysed by nucleoside triphosphate pyrophosphatase: maf (C5Q96_03420).
CMP <=> Cytidine. CMP + H2O <=> Cytidine + Orthophosphate (R00511, EC 3.1.3.5). Catalysed by 5'/3'-nucleotidase: surE.
CDP <=> CMP. ATP + CMP <=> ADP + CDP (R00512, EC 2.7.4.25). Catalysed by CMP/dCMP kinase: C5Q96_03375.
dUDP <=> dUMP. ATP + dUMP <=> ADP + dUDP (R02098, EC 2.7.4.9). Catalysed by dTMP kinase: C5Q96_04815.
dUMP <=> dCMP. dCMP + H2O <=> dUMP + Ammonia (R01663, EC 3.5.4.12). Catalysed by dCMP deaminase: C5Q96_01515.
dUTP <=> UTP. UTP + Formate <=> dUTP + CO2 + H2O (R11635, EC 1.1.98.6). Catalysed by ribonucleoside-triphosphate reductase (formate): C5Q96_01285.
CTP <=> dCTP. CTP + Formate <=> dCTP + CO2 + H2O (R11636, EC 1.1.98.6). Catalysed by ribonucleoside-triphosphate reductase (formate): C5Q96_01285.
5-Aminopentanoate <=> D-Proline (R02825, EC 1.21.4.1). Catalysed by D-proline reductase (dithiol) PrdA: prdA (C5Q96_04755); D-proline reductase (dithiol) PrdB: prdB (C5Q96_04745).
L-Serine <=> 5,10-Methylenetetrahydromethanopterin. L-Serine + 5,6,7,8-Tetrahydromethanopterin <=> 5,10-Methylenetetrahydromethanopterin + Glycine + H2O (R09099, EC 2.1.2.1). Catalysed by glycine hydroxymethyltransferase: glyA.
D-Glycerate <=> 2-Hydroxy-3-oxopropanoate. D-Glycerate + NAD+ <=> 2-Hydroxy-3-oxopropanoate + NADH + H+ (R01745, EC 1.1.1.60). Catalysed by 2-hydroxy-3-oxopropionate reductase: garR (C5Q96_00880).
D-Glycerate <=> 2-Hydroxy-3-oxopropanoate. D-Glycerate + NADP+ <=> 2-Hydroxy-3-oxopropanoate + NADPH + H+ (R01747, EC 1.1.1.60). Catalysed by 2-hydroxy-3-oxopropionate reductase: garR.
Hydroxyproline <=> L-1-Pyrroline-3-hydroxy-5-carboxylate. Hydroxyproline + NAD+ <=> L-1-Pyrroline-3-hydroxy-5-carboxylate + NADH + H+ (R03291, EC 1.5.1.2). Catalysed by pyrroline-5-carboxylate reductase: C5Q96_03635.
Hydroxyproline <=> L-1-Pyrroline-3-hydroxy-5-carboxylate. Hydroxyproline + NADP+ <=> L-1-Pyrroline-3-hydroxy-5-carboxylate + NADPH + H+ (R03293, EC 1.5.1.2). Catalysed by pyrroline-5-carboxylate reductase: C5Q96_03635.
Hydroxyproline <=> (S)-1-Pyrroline-5-carboxylate. Hydroxyproline <=> (S)-1-Pyrroline-5-carboxylate + H2O (R11819, EC 4.2.1.172). Catalysed by trans-4-hydroxy-L-proline dehydratase: C5Q96_03640.
L-Proline <=> D-Proline (R01255, EC 5.1.1.4). Catalysed by proline racemase: C5Q96_04765.
alpha-D-Ribose 1-phosphate <=> D-Ribose 5-phosphate (R01057, EC 5.4.2.2). Catalysed by phosphoglucomutase: C5Q96_08565.
UMP <=> UTP. UTP + H2O <=> UMP + Diphosphate (R00662, EC 3.6.1.-). Catalysed by nucleoside triphosphate pyrophosphatase: maf.
UMP <=> Uridine. UMP + H2O <=> Uridine + Orthophosphate (R00963, EC 3.1.3.5). Catalysed by 5'/3'-nucleotidase: surE.
UMP <=> Uracil. UMP + Diphosphate <=> Uracil + 5-Phospho-alpha-D-ribose 1-diphosphate (R00966, EC 2.4.2.9). Catalysed by uracil phosphoribosyltransferase: C5Q96_07310.
Thiamin diphosphate <=> Thiamin monophosphate. Thiamin diphosphate + H2O <=> Thiamin monophosphate + Orthophosphate (R00615, EC 3.6.1.-). Catalysed by ribosome biogenesis GTPase / thiamine phosphate phosphatase: rsgA.
Thiamin diphosphate <=> Thiamin triphosphate. Thiamin diphosphate + ADP <=> Thiamin triphosphate + AMP (R11319, EC 2.7.4.3). Catalysed by adenylate kinase: C5Q96_06115.
meso-2,6-Diaminoheptanedioate <=> UDP-N-acetylmuramoyl-L-alanyl-gamma-D-glutamyl-meso-2,6-diaminopimelate. ATP + UDP-N-acetylmuramoyl-L-alanyl-D-glutamate + meso-2,6-Diaminoheptanedioate <=> ADP + Orthophosphate + UDP-N-acetylmuramoyl-L-alanyl-gamma-D-glutamyl-meso-2,6-diaminopimelate (R02788, EC 6.3.2.13). Catalysed by UDP-N-acetylmuramoyl-L-alanyl-D-glutamate--2,6-diaminopimelate ligase: C5Q96_03895.
UDP-N-acetylmuramoyl-L-alanyl-gamma-D-glutamyl-meso-2,6-diaminopimelate <=> UDP-N-acetylmuramoyl-L-alanyl-D-glutamyl-6-carboxy-L-lysyl-D-alanyl-D-alanine. ATP + UDP-N-acetylmuramoyl-L-alanyl-gamma-D-glutamyl-meso-2,6-diaminopimelate + D-Alanyl-D-alanine <=> ADP + Orthophosphate + UDP-N-acetylmuramoyl-L-alanyl-D-glutamyl-6-carboxy-L-lysyl-D-alanyl-D-alanine (R04617, EC 6.3.2.10). Catalysed by UDP-N-acetylmuramoyl-tripeptide--D-alanyl-D-alanine ligase: C5Q96_01615.
UDP-N-acetylmuramoyl-L-alanyl-D-glutamyl-6-carboxy-L-lysyl-D-alanyl-D-alanine <=> Undecaprenyl-diphospho-N-acetylmuramoyl-L-alanyl-D-glutamyl-meso-2,6-diaminopimeloyl-D-alanyl-D-alanine. UDP-N-acetylmuramoyl-L-alanyl-D-glutamyl-6-carboxy-L-lysyl-D-alanyl-D-alanine + di-trans,poly-cis-Undecaprenyl phosphate <=> UMP + Undecaprenyl-diphospho-N-acetylmuramoyl-L-alanyl-D-glutamyl-meso-2,6-diaminopimeloyl-D-alanyl-D-alanine (R05630, EC 2.7.8.13). Catalysed by phospho-N-acetylmuramoyl-pentapeptide-transferase: C5Q96_01620.
Undecaprenyl-diphospho-N-acetylmuramoyl-L-alanyl-D-glutamyl-meso-2,6-diaminopimeloyl-D-alanyl-D-alanine <=> Undecaprenyl-diphospho-N-acetylmuramoyl-(N-acetylglucosamine)-L-alanyl-D-glutamyl-meso-2,6-diaminopimeloyl-D-alanyl-D-alanine. Undecaprenyl-diphospho-N-acetylmuramoyl-L-alanyl-D-glutamyl-meso-2,6-diaminopimeloyl-D-alanyl-D-alanine + UDP-N-acetyl-alpha-D-glucosamine <=> Undecaprenyl-diphospho-N-acetylmuramoyl-(N-acetylglucosamine)-L-alanyl-D-glutamyl-meso-2,6-diaminopimeloyl-D-alanyl-D-alanine + UDP (R05032, EC 2.4.1.227). Catalysed by UDP-N-acetylglucosamine--N-acetylmuramyl-(pentapeptide) pyrophosphoryl-undecaprenol N-acetylglucosamine transferase: murG (C5Q96_01635).
Nicotinate D-ribonucleotide <=> Nicotinate. Nicotinate D-ribonucleotide + Diphosphate + ADP + Orthophosphate <=> Nicotinate + 5-Phospho-alpha-D-ribose 1-diphosphate + ATP + H2O + H+ (R01724, EC 6.3.4.21). Catalysed by nicotinate phosphoribosyltransferase: C5Q96_05520.
Nicotinate <=> Nicotinamide. Nicotinamide + H2O <=> Nicotinate + Ammonia (R01268, EC 3.5.1.19). Catalysed by nicotinamidase/pyrazinamidase: C5Q96_02125.
Nicotinate D-ribonucleotide <=> Nicotinate D-ribonucleoside. Nicotinate D-ribonucleotide + H2O <=> Nicotinate D-ribonucleoside + Orthophosphate (R03346, EC 3.1.3.5). Catalysed by 5'/3'-nucleotidase: surE.
NAD+ <=> NADP+. ATP + NAD+ <=> ADP + NADP+ (R00104, EC 2.7.1.23). Catalysed by NAD+ kinase: C5Q96_02860.
dGDP <=> dGMP. ATP + dGMP <=> ADP + dGDP (R02090, EC 2.7.4.8). Catalysed by guanylate kinase: C5Q96_05640.
dCDP <=> dCMP. ATP + dCMP <=> ADP + dCDP (R01665, EC 2.7.4.25). Catalysed by CMP/dCMP kinase: C5Q96_03375.
L-Alanine <=> D-Alanine (R00401, EC 5.1.1.1). Catalysed by alanine racemase: alr (C5Q96_06580).
Indole <=> L-Tryptophan. L-Serine + Indole <=> L-Tryptophan + H2O (R00674, EC 4.2.1.20). Catalysed by tryptophan synthase beta chain: C5Q96_02120.
Pyridoxamine phosphate <=> Pyridoxamine. ATP + Pyridoxamine <=> ADP + Pyridoxamine phosphate (R02493, EC 2.7.1.35). Catalysed by pyridoxine kinase: C5Q96_06465.
O-Phospho-L-serine <=> L-Cysteine. O-Phospho-L-serine + Hydrogen sulfide <=> L-Cysteine + Orthophosphate (R07274, EC 2.5.1.47). Catalysed by cysteine synthase: cysK.
dTTP <=> dTMP. dTTP + H2O <=> dTMP + Diphosphate (R11323, EC 3.6.1.-). Catalysed by nucleoside triphosphate pyrophosphatase: maf.
Thymidine <=> dTMP. dTMP + H2O <=> Thymidine + Orthophosphate (R01569, EC 3.1.3.5). Catalysed by 5'/3'-nucleotidase: surE.
Biotin <=> Biotinyl-5'-AMP. ATP + Biotin <=> Diphosphate + Biotinyl-5'-AMP (R01074, EC 6.3.4.15). Catalysed by BirA family transcriptional regulator, biotin operon repressor / biotin---[acetyl-CoA-carboxylase] ligase: C5Q96_01070.
Biotinyl-5'-AMP <=> Holo-[carboxylase]. Biotinyl-5'-AMP + Apo-[carboxylase] <=> AMP + Holo-[carboxylase] (R05145, EC 6.3.4.15). Catalysed by BirA family transcriptional regulator, biotin operon repressor / biotin---[acetyl-CoA-carboxylase] ligase: C5Q96_01070.
Allantoate <=> (S)-Ureidoglycine. Allantoate + H2O <=> (S)-Ureidoglycine + Ammonia + CO2 (R02423, EC 3.5.3.9). Catalysed by allantoate deiminase: C5Q96_03675.
(S)-Ureidoglycine <=> (S)-Ureidoglycolate. (S)-Ureidoglycine + H2O <=> (S)-Ureidoglycolate + Ammonia (R05554, EC 3.5.3.26). Catalysed by (S)-ureidoglycine aminohydrolase: C5Q96_03705.
(S)-Ureidoglycolate <=> Oxalureate. (S)-Ureidoglycolate + NAD+ <=> Oxalureate + NADH + H+ (R02935, EC 1.1.1.350). Catalysed by ureidoglycolate dehydrogenase (NAD+): C5Q96_03700.
(S)-Ureidoglycolate <=> Oxalureate. (S)-Ureidoglycolate + NADP+ <=> Oxalureate + NADPH + H+ (R02936, EC 1.1.1.154). Catalysed by ureidoglycolate dehydrogenase (NAD+): C5Q96_03700.
Tetrahydrobiopterin <=> 7,8-Dihydrobiopterin. Tetrahydrobiopterin + NADP+ <=> 7,8-Dihydrobiopterin + NADPH + H+ (R11765, EC 1.5.1.3). Catalysed by dihydrofolate reductase: C5Q96_00330.
Propanoate <=> Propanoyl-CoA. ATP + Propanoate + CoA <=> ADP + Orthophosphate + Propanoyl-CoA (R00920, EC 6.2.1.13). Catalysed by acetate---CoA ligase (ADP-forming) subunit alpha: C5Q96_04080.
3'-Phosphoadenylyl sulfate <=> Adenylyl sulfate. 3'-Phosphoadenylyl sulfate + H2O <=> Adenylyl sulfate + Orthophosphate (R00508, EC 3.1.3.7). Catalysed by bifunctional oligoribonuclease and PAP phosphatase NrnA: C5Q96_03270.
sn-Glycerol 3-phosphate <=> Glycerone phosphate. sn-Glycerol 3-phosphate + NAD+ <=> Glycerone phosphate + NADH + H+ (R00842, EC 1.1.1.94). Catalysed by glycerol-3-phosphate dehydrogenase (NAD(P)+): plsY (C5Q96_03160).
sn-Glycerol 3-phosphate <=> Glycerone phosphate. sn-Glycerol 3-phosphate + NADP+ <=> Glycerone phosphate + NADPH + H+ (R00844, EC 1.1.1.94). Catalysed by glycerol-3-phosphate dehydrogenase (NAD(P)+): plsY.
sn-Glycerol 3-phosphate <=> Glycerol. ATP + Glycerol <=> ADP + sn-Glycerol 3-phosphate (R00847, EC 2.7.1.30). Catalysed by glycerol kinase: glpK (C5Q96_04660).
sn-Glycerol 3-phosphate <=> Glycerone phosphate. sn-Glycerol 3-phosphate + FAD <=> Glycerone phosphate + FADH2 (R00848, EC 1.1.5.3). Catalysed by glycerol-3-phosphate dehydrogenase: C5Q96_07790.
1,2-Diacyl-sn-glycerol <=> Phosphatidate. ATP + 1,2-Diacyl-sn-glycerol <=> ADP + Phosphatidate (R02240, EC 2.7.1.107). Catalysed by diacylglycerol kinase (ATP): C5Q96_04040.
CDP-diacylglycerol <=> Phosphatidylglycerophosphate. CDP-diacylglycerol + sn-Glycerol 3-phosphate <=> CMP + Phosphatidylglycerophosphate (R01801, EC 2.7.8.5). Catalysed by CDP-diacylglycerol---glycerol-3-phosphate 3-phosphatidyltransferase: pgsA (C5Q96_02460).
Cardiolipin <=> Phosphatidylglycerol. 2 Phosphatidylglycerol <=> Cardiolipin + Glycerol (R07390, EC 2.7.8.-). Catalysed by cardiolipin synthase A/B: cls (C5Q96_01300).
Cys-Gly <=> Glycine + L-Cysteine. Cys-Gly + H2O <=> L-Cysteine + Glycine (R00899, EC 3.4.13.-). Catalysed by dipeptidase D: C5Q96_00815.
R-S-Cysteinylglycine <=> S-Substituted L-cysteine. R-S-Cysteinylglycine + H2O <=> S-Substituted L-cysteine + Glycine (R04951, EC 3.4.13.-). Catalysed by dipeptidase D: C5Q96_00815.
Glutathione disulfide <=> Glutathione. Hydrogen peroxide + 2 Glutathione <=> Glutathione disulfide + 2 H2O (R00274, EC 1.11.1.9). Catalysed by glutathione peroxidase: C5Q96_07265, C5Q96_07820.
L-Fuculose 1-phosphate <=> Glycerone phosphate. L-Fuculose 1-phosphate <=> Glycerone phosphate + (S)-Lactaldehyde (R02262, EC 4.1.2.17). Catalysed by L-fuculose-phosphate aldolase: C5Q96_00970.
Peptide <=> L-Proline. Peptide + H2O <=> L-Proline + Peptide (R00135, EC 3.4.11.5). Catalysed by proline iminopeptidase: C5Q96_07210.
L-Asparagine <=> L-Aspartate. ATP + L-Aspartate + Ammonia <=> AMP + Diphosphate + L-Asparagine (R00483, EC 6.3.1.1). Catalysed by aspartate--ammonia ligase: C5Q96_02915.
L-Asparagine <=> L-Aspartate. L-Asparagine + H2O <=> L-Aspartate + Ammonia (R00485, EC 3.5.1.1). Catalysed by L-asparaginase: C5Q96_07120.
ITP <=> IMP. ITP + H2O <=> IMP + Diphosphate (R00720, EC 3.6.1.66). Catalysed by XTP/dITP diphosphohydrolase: C5Q96_04050.
ITP <=> IDP. ATP + IDP <=> ADP + ITP (R00722, EC 2.7.4.6). Catalysed by nucleoside-diphosphate kinase: C5Q96_07650.
ADP-ribose <=> D-Ribose 5-phosphate. ADP-ribose + H2O <=> AMP + D-Ribose 5-phosphate (R01054, EC 3.6.1.13, 3.6.1.-). Catalysed by ADP-ribose diphosphatase: C5Q96_03955.
Butanoylphosphate <=> Butanoyl-CoA. Butanoyl-CoA + Orthophosphate <=> CoA + Butanoylphosphate (R01174, EC 2.3.1.19). Catalysed by phosphate butyryltransferase: C5Q96_05805.
O-Acetyl-L-homoserine <=> L-Homocysteine. O-Acetyl-L-homoserine + Hydrogen sulfide <=> L-Homocysteine + Acetate (R01287, EC 2.5.1.49). Catalysed by O-acetylhomoserine (thiol)-lyase: C5Q96_02195, C5Q96_07660.
Deoxycytidine <=> dCMP. dCMP + H2O <=> Deoxycytidine + Orthophosphate (R01664, EC 3.1.3.5). Catalysed by 5'/3'-nucleotidase: surE.
Butanoylphosphate <=> Butanoic acid. ATP + Butanoic acid <=> ADP + Butanoylphosphate (R01688, EC 2.7.2.7). Catalysed by butyrate kinase: buk (C5Q96_01430), buk (C5Q96_01530), buk (C5Q96_06365).
(R)-S-Lactoylglutathione <=> (R)-Lactate. (R)-S-Lactoylglutathione + H2O <=> Glutathione + (R)-Lactate (R01736, EC 3.1.2.6). Catalysed by hydroxyacylglutathione hydrolase: C5Q96_02730.
O-Acetyl-L-homoserine <=> L-Homoserine. Acetyl-CoA + L-Homoserine <=> CoA + O-Acetyl-L-homoserine (R01776, EC 2.3.1.31). Catalysed by homoserine O-succinyltransferase/O-acetyltransferase: C5Q96_01260.
O-Acetyl-L-homoserine <=> L-Homocysteine. O-Acetyl-L-homoserine + Thiosulfate + Thioredoxin + H+ <=> L-Homocysteine + Sulfite + Thioredoxin disulfide + Acetate (R02026). Catalysed by O-acetylhomoserine (thiol)-lyase: C5Q96_02195, C5Q96_07660.
Nicotinamide-beta-riboside <=> Nicotinamide D-ribonucleotide. Nicotinamide D-ribonucleotide + H2O <=> Nicotinamide-beta-riboside + Orthophosphate (R02323, EC 3.1.3.5). Catalysed by 5'/3'-nucleotidase: surE.
Nicotinamide D-ribonucleotide <=> NAD+. ATP + Nicotinamide D-ribonucleotide <=> Diphosphate + NAD+ (R00137, EC 2.7.7.18). Catalysed by nicotinate-nucleotide adenylyltransferase: nadD.
Nicotinamide D-ribonucleotide <=> Nicotinamide. Nicotinamide D-ribonucleotide + Diphosphate <=> Nicotinamide + 5-Phospho-alpha-D-ribose 1-diphosphate (R01271, EC 2.4.2.12). Catalysed by nicotinamide phosphoribosyltransferase: C5Q96_02135.
Deoxyuridine <=> dUMP. dUMP + H2O <=> Deoxyuridine + Orthophosphate (R02102, EC 3.1.3.5). Catalysed by 5'/3'-nucleotidase: surE.
(R)-S-Lactoylglutathione <=> Methylglyoxal. (R)-S-Lactoylglutathione <=> Glutathione + Methylglyoxal (R02530, EC 4.4.1.5). Catalysed by lactoylglutathione lyase: C5Q96_01545.
3-Oxoacyl-[acyl-carrier protein] <=> (3R)-3-Hydroxyacyl-[acyl-carrier protein]. (3R)-3-Hydroxyacyl-[acyl-carrier protein] + NADP+ <=> 3-Oxoacyl-[acyl-carrier protein] + NADPH + H+ (R02767, EC 1.1.1.100). Catalysed by 3-oxoacyl-[acyl-carrier protein] reductase: fabG.
(3R)-3-Hydroxyacyl-[acyl-carrier protein] <=> trans-2,3-Dehydroacyl-[acyl-carrier protein]. (3R)-3-Hydroxyacyl-[acyl-carrier protein] <=> trans-2,3-Dehydroacyl-[acyl-carrier protein] + H2O (R10208, EC 4.2.1.59). Catalysed by 3-hydroxyacyl-[acyl-carrier-protein] dehydratase: C5Q96_01060.
UDP-N-acetylmuramoyl-L-alanine <=> UDP-N-acetylmuramoyl-L-alanyl-D-glutamate. ATP + UDP-N-acetylmuramoyl-L-alanine + D-Glutamate <=> ADP + Orthophosphate + UDP-N-acetylmuramoyl-L-alanyl-D-glutamate (R02783, EC 6.3.2.9). Catalysed by UDP-N-acetylmuramoylalanine--D-glutamate ligase: C5Q96_01625.
UDP-N-acetylmuramoyl-L-alanyl-gamma-D-glutamyl-L-lysine <=> UDPMurNAc(oyl-L-Ala-D-gamma-Glu-L-Lys-D-Ala-D-Ala). ATP + UDP-N-acetylmuramoyl-L-alanyl-gamma-D-glutamyl-L-lysine + D-Alanyl-D-alanine <=> ADP + Orthophosphate + UDPMurNAc(oyl-L-Ala-D-gamma-Glu-L-Lys-D-Ala-D-Ala) (R04573, EC 6.3.2.10). Catalysed by UDP-N-acetylmuramoyl-tripeptide--D-alanyl-D-alanine ligase: C5Q96_01615.
UDPMurNAc(oyl-L-Ala-D-gamma-Glu-L-Lys-D-Ala-D-Ala) <=> MurAc(oyl-L-Ala-D-gamma-Glu-L-Lys-D-Ala-D-Ala)-diphospho-undecaprenol. UDPMurNAc(oyl-L-Ala-D-gamma-Glu-L-Lys-D-Ala-D-Ala) + di-trans,poly-cis-Undecaprenyl phosphate <=> UMP + MurAc(oyl-L-Ala-D-gamma-Glu-L-Lys-D-Ala-D-Ala)-diphospho-undecaprenol (R05629, EC 2.7.8.13). Catalysed by phospho-N-acetylmuramoyl-pentapeptide-transferase: C5Q96_01620.
MurAc(oyl-L-Ala-D-gamma-Glu-L-Lys-D-Ala-D-Ala)-diphospho-undecaprenol <=> Undecaprenyl-diphospho-N-acetylmuramoyl-(N-acetylglucosamine)-L-alanyl-gamma-D-glutamyl-L-lysyl-D-alanyl-D-alanine. MurAc(oyl-L-Ala-D-gamma-Glu-L-Lys-D-Ala-D-Ala)-diphospho-undecaprenol + UDP-N-acetyl-alpha-D-glucosamine <=> Undecaprenyl-diphospho-N-acetylmuramoyl-(N-acetylglucosamine)-L-alanyl-gamma-D-glutamyl-L-lysyl-D-alanyl-D-alanine + UDP (R05662, EC 2.4.1.227). Catalysed by UDP-N-acetylglucosamine--N-acetylmuramyl-(pentapeptide) pyrophosphoryl-undecaprenol N-acetylglucosamine transferase: murG.
Undecaprenyl-diphospho-N-acetylmuramoyl-(N-acetylglucosamine)-L-alanyl-gamma-D-glutamyl-L-lysyl-D-alanyl-D-alanine <=> Undecaprenyl-diphospho-N-acetylmuramoyl-(N-acetylglucosamine)-L-alanyl-D-isoglutaminyl-L-lysyl-D-alanyl-D-alanine. ATP + Undecaprenyl-diphospho-N-acetylmuramoyl-(N-acetylglucosamine)-L-alanyl-gamma-D-glutamyl-L-lysyl-D-alanyl-D-alanine + Ammonia <=> ADP + Orthophosphate + Undecaprenyl-diphospho-N-acetylmuramoyl-(N-acetylglucosamine)-L-alanyl-D-isoglutaminyl-L-lysyl-D-alanyl-D-alanine (R05030, EC 6.3.5.13). Catalysed by lipid II isoglutaminyl synthase (glutamine-hydrolysing): C5Q96_02760; lipid II isoglutaminyl synthase (glutamine-hydrolysing): C5Q96_02765.
XTP <=> Xanthosine 5'-phosphate. XTP + H2O <=> Xanthosine 5'-phosphate + Diphosphate (R02720, EC 3.6.1.66). Catalysed by XTP/dITP diphosphohydrolase: C5Q96_04050.
Pantetheine <=> Pantetheine 4'-phosphate. ATP + Pantetheine <=> ADP + Pantetheine 4'-phosphate (R02971, EC 2.7.1.33). Catalysed by type III pantothenate kinase: C5Q96_01110.
UDP-N-acetylmuramoyl-L-alanine <=> UDP-N-acetylmuramate. ATP + UDP-N-acetylmuramate + L-Alanine <=> ADP + Orthophosphate + UDP-N-acetylmuramoyl-L-alanine (R03193, EC 6.3.2.8). Catalysed by UDP-N-acetylmuramate--alanine ligase: murC (C5Q96_01770).
3'-AMP <=> Adenosine. 3'-AMP + H2O <=> Adenosine + Orthophosphate (R01562, EC 3.1.3.6). Catalysed by 5'/3'-nucleotidase: surE.
3'-UMP <=> Uridine. 3'-UMP + H2O <=> Uridine + Orthophosphate (R01877, EC 3.1.3.6). Catalysed by 5'/3'-nucleotidase: surE.
Carbamate <=> Carbamoyl phosphate. ATP + Carbamate <=> ADP + Carbamoyl phosphate (R01395, EC 2.7.2.2, 6.3.5.5). Catalysed by carbamate kinase: arcC; carbamoyl-phosphate synthase large subunit: C5Q96_04545.
D-Allose 6-phosphate <=> D-Allulose 6-phosphate (R09030, EC 5.3.1.6). Catalysed by ribose 5-phosphate isomerase B: rpiB.
Hydrogen selenide <=> Selenophosphoric acid. ATP + Hydrogen selenide + H2O <=> AMP + Selenophosphoric acid + Orthophosphate (R03595, EC 2.7.9.3). Catalysed by selenide, water dikinase: selD (C5Q96_00655).
Selenophosphoric acid <=> L-Selenocysteinyl-tRNA(Sec). L-Seryl-tRNA(Sec) + Selenophosphoric acid <=> L-Selenocysteinyl-tRNA(Sec) + Orthophosphate (R08219, EC 2.9.1.1). Catalysed by L-seryl-tRNA(Ser) seleniumtransferase: C5Q96_00665.
Glutaminyl-tRNA <=> L-Glutamine. ATP + L-Glutamine + tRNA(Gln) <=> AMP + Diphosphate + Glutaminyl-tRNA (R03652, EC 6.1.1.18). Catalysed by glutaminyl-tRNA synthetase: C5Q96_05840.
3'-CMP <=> Cytidine. 3'-CMP + H2O <=> Cytidine + Orthophosphate (R02370, EC 3.1.3.6). Catalysed by 5'/3'-nucleotidase: surE.
(2S,3S)-3-Hydroxy-2-methylbutanoyl-CoA <=> 2-Methylacetoacetyl-CoA. (2S,3S)-3-Hydroxy-2-methylbutanoyl-CoA + NAD+ <=> 2-Methylacetoacetyl-CoA + NADH + H+ (R04203, EC 1.1.1.35). Catalysed by 3-hydroxyacyl-CoA dehydrogenase: C5Q96_05340.
L-Selenomethionine <=> Selenomethionyl-tRNA(Met). ATP + L-Selenomethionine + tRNA(Met) <=> AMP + Diphosphate + Selenomethionyl-tRNA(Met) (R04773, EC 6.1.1.10). Catalysed by methionyl-tRNA synthetase: C5Q96_01085.
Guanosine 3'-phosphate <=> Guanosine. Guanosine 3'-phosphate + H2O <=> Guanosine + Orthophosphate (R02148, EC 3.1.3.6). Catalysed by 5'/3'-nucleotidase: surE.
L-Allothreonine <=> Glycine. L-Allothreonine <=> Glycine + Acetaldehyde (R06171, EC 4.1.2.48). Catalysed by threonine aldolase: C5Q96_03900.
(R)-Lipoate <=> Lipoyl-AMP. ATP + (R)-Lipoate <=> Diphosphate + Lipoyl-AMP (R07770, EC 6.3.1.20). Catalysed by lipoate---protein ligase: C5Q96_07250.
Propan-2-ol <=> Acetone. Acetone + NADPH + H+ <=> Propan-2-ol + NADP+ (R01550, EC 1.1.1.80). Catalysed by isopropanol dehydrogenase (NADP+): C5Q96_00455.
(R)-Lipoate <=> Enzyme N6-(lipoyl)lysine. ATP + (R)-Lipoate + [Lipoyl-carrier protein]-L-lysine <=> Protein N6-(lipoyl)lysine + AMP + Diphosphate (R11143, EC 6.3.1.20). Catalysed by lipoate---protein ligase: C5Q96_07250.
Acyl-[acyl-carrier protein] <=> Acyl phosphate. Acyl-[acyl-carrier protein] + Orthophosphate <=> Acyl phosphate + Acyl-carrier protein (R12240, EC 2.3.1.274). Catalysed by phosphate acyltransferase: C5Q96_03185.
(R)-Lipoate <=> Lipoylprotein. ATP + (R)-Lipoate + Glycine cleavage system H <=> Lipoylprotein + AMP + Diphosphate (R12433, EC 6.3.1.20). Catalysed by lipoate---protein ligase: C5Q96_07250.
Dihydrolipoate <=> Dihydrolipoyl-AMP. ATP + Dihydrolipoate <=> Dihydrolipoyl-AMP + Diphosphate (R12434). Catalysed by lipoate---protein ligase: C5Q96_07250.
Kaempferol <=> Dihydrokaempferol (R13068). Catalysed by flavone/flavonol reductase: C5Q96_02325.
Acyl-[acyl-carrier protein] + Malonyl-[acyl-carrier protein] <=> 3-Oxoacyl-[acyl-carrier protein] + CO2 + Acyl-carrier protein (R02768, EC 2.3.1.179). Catalysed by 3-oxoacyl-[acyl-carrier-protein] synthase II: fabF.

Other genes on the map
C5Q96_04965: hypothetical protein [K02107]
C5Q96_04935: V-type ATP synthase subunit A [K02117; EC 7.1.2.2, 7.2.2.1]
C5Q96_04930: V-type ATP synthase subunit B [K02118]
C5Q96_04945: V-type ATP synthase subunit C [K02119]
C5Q96_04925: V-type ATP synthase subunit D [K02120]
C5Q96_04950: hypothetical protein [K02121]
C5Q96_04940: V-type ATP synthase subunit F [K02122]
C5Q96_04960: V-type ATP synthase subunit I [K02123]
C5Q96_04955: permease [K02124]
C5Q96_05830: penicillin-binding protein [K05364]
C5Q96_01935: hypothetical protein [K05366; EC 2.4.99.28, 3.4.16.4]
C5Q96_02400: hypothetical protein [K05366; EC 2.4.99.28, 3.4.16.4]
C5Q96_00570: hypothetical protein [K07258; EC 3.4.16.4]
C5Q96_01570: hypothetical protein [K07258; EC 3.4.16.4]
C5Q96_04020: hypothetical protein [K07258; EC 3.4.16.4]
C5Q96_01610: stage V sporulation protein D [K08384]

Modules complete in this genome
Serine biosynthesis, glycerate-3P => serine (M00020)
Cysteine biosynthesis, serine => cysteine (M00021)
Adenine ribonucleotide biosynthesis, IMP => ADP,ATP (M00049)
Guanine ribonucleotide biosynthesis, IMP => GDP,GTP (M00050)
beta-Oxidation, acyl-CoA synthesis (M00086)
C1-unit interconversion, prokaryotes (M00140)
Citrate cycle, first carbon oxidation, oxaloacetate => 2-oxoglutarate (M00010)
PRPP biosynthesis, ribose-5P => PRPP (M00005)
Threonine biosynthesis, aspartate => homoserine => threonine (M00018)
Coenzyme A biosynthesis, pantothenate => CoA (M00120)
Glycine cleavage system (M00621)
V/A-type ATPase, prokaryotes (M00159)
Fatty acid biosynthesis, initiation (M00082)
Pyruvate oxidation, pyruvate => acetyl-CoA (M00307)
UDP-GlcNAc biosynthesis, prokaryotes, Fru-6P => UDP-GlcNAc (M00909)
UDP-MurNAc biosynthesis, Fru-6P => UDP-MurNAc (M00995)
UDP-ManNAc3NAcA biosynthesis, UDP-GlcNAc => UDP-ManNAc3NAcA (M01035)

Related pathways
Glycolysis / Gluconeogenesis; Citrate cycle (TCA cycle); Pentose phosphate pathway; Pentose and glucuronate interconversions; Fructose and mannose metabolism; Galactose metabolism; Fatty acid biosynthesis; Fatty acid elongation; Fatty acid degradation; Oxidative phosphorylation; Arginine biosynthesis; Purine metabolism; Pyrimidine metabolism; Alanine, aspartate and glutamate metabolism; Glycine, serine and threonine metabolism; Monobactam biosynthesis; Cysteine and methionine metabolism; Valine, leucine and isoleucine degradation; Lysine biosynthesis; Lysine degradation; Arginine and proline metabolism; Tyrosine metabolism; Phenylalanine metabolism; Tryptophan metabolism; Phenylalanine, tyrosine and tryptophan biosynthesis; Novobiocin biosynthesis; Taurine and hypotaurine metabolism; Selenocompound metabolism; Cyanoamino acid metabolism; D-Amino acid metabolism; Glutathione metabolism; Amino sugar and nucleotide sugar metabolism; O-Antigen nucleotide sugar biosynthesis; Exopolysaccharide biosynthesis; Peptidoglycan biosynthesis; Teichoic acid biosynthesis; Glycerolipid metabolism; Glycerophospholipid metabolism; Pyruvate metabolism; Glyoxylate and dicarboxylate metabolism; Propanoate metabolism; Butanoate metabolism; One carbon pool by folate; Methane metabolism; Carbon fixation by Calvin cycle; Other carbon fixation pathways; Thiamine metabolism; Riboflavin metabolism; Vitamin B6 metabolism; Nicotinate and nicotinamide metabolism; Pantothenate and CoA biosynthesis; Biotin metabolism; Lipoic acid metabolism; Folate biosynthesis; Terpenoid backbone biosynthesis; Nitrogen metabolism; Sulfur metabolism; Degradation of flavonoids
